One subsystem of SRR9222463.asm1 (Gibbons-Lab/2021_microbiome_course_data), a genome-scale metabolic model of an organism or community that the file does not name: 4 reactions and 7 genes.
The model file names no subsystems; reactions are grouped by the subsystem or pathway that their identifiers have in BiGG, VMH, KEGG or MetaCyc, so a group may be only a fragment of its pathway.

1. CELLBpts_2
   Cellobiose [extracellular space] + 2 H+ [cytosol] + Phosphoenolpyruvate [cytosol] => Cellobiose 6 phosphate C12H21O14P [cytosol] + Pyruvate [cytosol]
   Genes: k79_148_2

2. GLCADpts
   Alpha D-glucose [extracellular space] + Phosphoenolpyruvate [cytosol] => Alpha-D-glucose 6 phosphate [cytosol] + Pyruvate [cytosol]
   Genes: (k79_123_1 and k79_123_2) or (k79_123_2 and k79_126_31)

3. D-sorbitol transport via PEP:Pyr PTS
   Phosphoenolpyruvate [cytosol] + D-Sorbitol [extracellular space] => Pyruvate [cytosol] + D-Sorbitol 6-phosphate [cytosol]
   Genes: k79_123_3 and k79_123_4

4. TGTpts
   Phosphoenolpyruvate [cytosol] + Tagatose [extracellular space] => Pyruvate [cytosol] + D-Tagatose 6-phosphate [cytosol]
   Genes: k79_27_44

Subsystem: PEP-dependent transporter